caujManual5a (davinsaviro/21soilGEMs): C5-Branched dibasic acid metabolism
Organism: an organism or community that the file does not name
11 reactions and 14 genes.

1. pyruvate:pyruvate acetaldehydetransferase (decarboxylating); (R00226), EC 2.2.1.6
   CO2 + (S)-2-Acetolactate ⇌ 2 Pyruvate  (cytoplasm)
   Genes: Cau_ji_chr_1469 or Cau_ji_chr_1468
   Note: Included by getKEGGModelForOrganism (using HMMs)

2. (3S)-citramalyl-CoA pyruvate-lyase (acetyl-CoA-forming) (R00237), EC 4.1.3.25
   (3S)-Citramalyl-CoA ⇌ Pyruvate + Acetyl-CoA  (cytoplasm)
   Genes: Cau_ji_chr_4557 or Cau_ji_chr_3776
   Note: Included by getKEGGModelForOrganism (using HMMs)

3. rxn05109 (R07399), EC 2.3.1.182
   H2O + Pyruvate + Acetyl-CoA ⇌ CoA + (R)-2-Methylmalate  (cytoplasm)
   Genes: Cau_ji_chr_3027
   Note: Included by getKEGGModelForOrganism (using HMMs)

4. (R)-2-Methylmalate hydro-lyase (2-methylmaleate-forming) (R03896), EC 4.2.1.35
   (R)-2-Methylmalate ⇌ H2O + 2-Methylmaleate  (cytoplasm)
   Genes: Cau_ji_chr_4384 or Cau_ji_chr_4386
   Note: Included by getKEGGModelForOrganism (using HMMs)

5. 2-methylmaleate hydratase; (R03898), EC 4.2.1.35
   H2O + 2-Methylmaleate ⇌ D-erythro-3-Methylmalate  (cytoplasm)
   Genes: Cau_ji_chr_4384 or Cau_ji_chr_4386
   Note: Included by getKEGGModelForOrganism (using HMMs)

6. (2R,3S)-3-methylmalate:NAD+ oxidoreductase (R00994), EC 1.1.1.85
   NADH + CO2 + H+ + 2-Oxobutanoate ⇌ NAD+ + D-erythro-3-Methylmalate  (cytoplasm)
   Genes: Cau_ji_chr_4388
   Note: Included by getKEGGModelForOrganism (using HMMs)

7. L-erythro-3-methylmalyl-CoA glyoxylate-lyase (propanoyl-CoA-forming) (R00934), EC 4.1.3.24
   Glyoxylate + Propanoyl-CoA ⇌ L-erythro-3-Methylmalyl-CoA  (cytoplasm)
   Genes: Cau_ji_chr_3776
   Note: Included by getKEGGModelForOrganism (using HMMs)

8. Itaconate:CoA ligase (ADP-forming) (R02404), EC 6.2.1.5
   ATP + CoA + Itaconate ⇌ ADP + Orthophosphate + Itaconyl-CoA  (cytoplasm)
   Genes: Cau_ji_chr_4369 or Cau_ji_chr_4370
   Note: Included by getKEGGModelForOrganism (using HMMs)

9. succinyl-CoA:itaconate CoA-transferase (R02407), EC 2.8.3.-
   Succinyl-CoA + Itaconate ⇌ Succinate + Itaconyl-CoA  (cytoplasm)
   Genes: Cau_ji_chr_2665 or Cau_ji_chr_4179 or Cau_ji_chr_3891
   Note: Included by getKEGGModelForOrganism (using HMMs)

10. succinyl-CoA:(S)-citramalate CoA-transferase (R03154), EC 2.8.3.22
   Succinyl-CoA + (S)-2-Methylmalate ⇌ Succinate + (3S)-Citramalyl-CoA  (cytoplasm)
   Genes: Cau_ji_chr_2665 or Cau_ji_chr_4179 or Cau_ji_chr_3891
   Note: Included by getKEGGModelForOrganism (using HMMs)

11. (3S)-citramalyl-CoA hydro-lyase (itaconyl-CoA-forming) (R02491), EC 4.2.1.56
   (3S)-Citramalyl-CoA ⇌ H2O + Itaconyl-CoA  (cytoplasm)
   Genes: Cau_ji_chr_4562
   Note: Included by getKEGGModelForOrganism (using HMMs)